A KEGG organism pathway
Organism: Psychrobacter sp. P11G5 (Prokaryotes > Bacteria > other Gammaproteobacteria > Psychrobacter)
Projected from a reference pathway through KEGG orthologs, so not all of it need apply to this organism.

Reaction sequence 1
1) L-Glutamate => L-Glutamyl 5-phosphate. ATP + L-Glutamate <=> ADP + L-Glutamyl 5-phosphate (R00239, EC 2.7.2.11). Catalysed by glutamate 5-kinase: AK825_08615.
2) L-Glutamyl 5-phosphate => L-Glutamate 5-semialdehyde. L-Glutamate 5-semialdehyde + Orthophosphate + NADP+ <=> L-Glutamyl 5-phosphate + NADPH + H+ (R03313, EC 1.2.1.41). Catalysed by glutamate-5-semialdehyde dehydrogenase: AK825_01860.
3) L-Glutamate 5-semialdehyde <=> (S)-1-Pyrroline-5-carboxylate. L-Glutamate 5-semialdehyde <=> (S)-1-Pyrroline-5-carboxylate + H2O (R03314). Non-enzymatic.
4) (S)-1-Pyrroline-5-carboxylate <=> L-Proline. L-Proline + NADP+ <=> (S)-1-Pyrroline-5-carboxylate + NADPH + H+ (R01251, EC 1.5.1.2). Catalysed by pyrroline-5-carboxylate reductase: AK825_00995.

Reaction sequence 2
1) L-Arginine => L-Ornithine. L-Arginine + H2O <=> L-Ornithine + Urea (R00551, EC 3.5.3.1). Catalysed by arginase: AK825_10840.
2) L-Ornithine => Putrescine. L-Ornithine <=> Putrescine + CO2 (R00670, EC 4.1.1.17). Catalysed by ornithine decarboxylase: AK825_00185.

Reaction sequence 3
1) L-Proline => (S)-1-Pyrroline-5-carboxylate. L-Proline + Quinone <=> (S)-1-Pyrroline-5-carboxylate + Hydroquinone (R01253, EC 1.5.5.2). Catalysed by RHH-type transcriptional regulator, proline utilization regulon repressor / proline dehydrogenase / delta 1-pyrroline-5-carboxylate dehydrogenase: AK825_07685.
2) (S)-1-Pyrroline-5-carboxylate <=> L-Glutamate 5-semialdehyde. L-Glutamate 5-semialdehyde <=> (S)-1-Pyrroline-5-carboxylate + H2O (R03314). Non-enzymatic.
3) L-Glutamate 5-semialdehyde => L-Glutamate. L-Glutamate 5-semialdehyde + NADP+ + H2O <=> L-Glutamate + NADPH + H+ (R13148, EC 1.2.1.88). Catalysed by RHH-type transcriptional regulator, proline utilization regulon repressor / proline dehydrogenase / delta 1-pyrroline-5-carboxylate dehydrogenase: AK825_07685.

Reaction sequence 4 (genes listed for only part of it)
1) Putrescine => gamma-L-Glutamylputrescine. Reaction R07414. No gene is listed for this step.
2) gamma-L-Glutamylputrescine => gamma-Glutamyl-gamma-aminobutyraldehyde. gamma-L-Glutamylputrescine + H2O + Oxygen <=> gamma-Glutamyl-gamma-aminobutyraldehyde + Ammonia + Hydrogen peroxide (R07415, EC 1.4.3.-). Catalysed by gamma-glutamylputrescine oxidase: AK825_04395.
3) gamma-Glutamyl-gamma-aminobutyraldehyde => 4-(L-gamma-Glutamylamino)butanoate. gamma-Glutamyl-gamma-aminobutyraldehyde + NAD+ + H2O <=> 4-(L-gamma-Glutamylamino)butanoate + NADH + H+ (R07417, EC 1.2.1.99). Catalysed by 4-(gamma-glutamylamino)butanal dehydrogenase: AK825_06750. Alternatively: gamma-Glutamyl-gamma-aminobutyraldehyde + NADP+ + H2O <=> 4-(L-gamma-Glutamylamino)butanoate + NADPH + H+ (R07418, EC 1.2.1.99). Catalysed by 4-(gamma-glutamylamino)butanal dehydrogenase: AK825_06750.
4) 4-(L-gamma-Glutamylamino)butanoate => 4-Aminobutanoate. 4-(L-gamma-Glutamylamino)butanoate + H2O <=> 4-Aminobutanoate + L-Glutamate (R07419, EC 3.5.1.94). Catalysed by gamma-glutamyl-gamma-aminobutyrate hydrolase: AK825_04405.

Reaction sequence 5 (genes listed for only part of it)
1) Putrescine => N-Acetylputrescine. Reaction R01156. No gene is listed for this step.
2) N-Acetylputrescine => N4-Acetylaminobutanal. N-Acetylputrescine + H2O + Oxygen <=> N4-Acetylaminobutanal + Ammonia + Hydrogen peroxide (R04025, EC 1.4.3.4). Catalysed by monoamine oxidase: AK825_07720, AK825_07735.
3) N4-Acetylaminobutanal => 4-Acetamidobutanoate. N4-Acetylaminobutanal + NAD+ + H2O <=> 4-Acetamidobutanoate + NADH + H+ (R05050, EC 1.2.1.3). Catalysed by aldehyde dehydrogenase (NAD+): AK825_05750, AK825_07095.
4) 4-Acetamidobutanoate => 4-Aminobutanoate. Reaction R01987. No gene is listed for this step.

Further reactions
(S)-1-Pyrroline-5-carboxylate <=> L-Proline. L-Proline + NAD+ <=> (S)-1-Pyrroline-5-carboxylate + NADH + H+ (R01248, EC 1.5.1.2). Catalysed by pyrroline-5-carboxylate reductase: AK825_00995.
4-Guanidinobutanamide => 4-Guanidinobutanoate. 4-Guanidinobutanamide + H2O <=> 4-Guanidinobutanoate + Ammonia (R03180, EC 3.5.1.4). Catalysed by amidase: AK825_02525, AK825_07360.
4-Guanidinobutanoate <=> 4-Aminobutanoate. 4-Guanidinobutanoate + H2O <=> 4-Aminobutanoate + Urea (R01990, EC 3.5.3.7). Catalysed by guanidinobutyrase: AK825_04860.
Agmatine => N-Carbamoylputrescine. Agmatine + H2O <=> N-Carbamoylputrescine + Ammonia (R01416, EC 3.5.3.12). Catalysed by agmatine deiminase: AK825_04380.
N-Carbamoylputrescine => Putrescine. N-Carbamoylputrescine + H2O <=> Putrescine + CO2 + Ammonia (R01152, EC 3.5.1.53). Catalysed by N-carbamoylputrescine amidase: AK825_04385.
4-Aminobutyraldehyde => 4-Aminobutanoate. 4-Aminobutyraldehyde + NADP+ + H2O <=> 4-Aminobutanoate + NADPH + H+ (R01986, EC 1.2.1.3). Catalysed by aldehyde dehydrogenase (NAD+): AK825_05750, AK825_07095.
4-Aminobutyraldehyde => 4-Aminobutanoate. 4-Aminobutyraldehyde + NAD+ + H2O <=> 4-Aminobutanoate + NADH + H+ (R02549, EC 1.2.1.3). Catalysed by aldehyde dehydrogenase (NAD+): AK825_05750, AK825_07095.
Carboxyspermidine => Spermidine. Carboxyspermidine <=> Spermidine + CO2 (R09081, EC 4.1.1.96). Catalysed by carboxynorspermidine decarboxylase: AK825_05905.
Creatinine => N-Methylhydantoin. Creatinine + H2O <=> N-Methylhydantoin + Ammonia (R02922, EC 3.5.4.21). Catalysed by cytosine/creatinine deaminase: AK825_12055.
N-Methylhydantoin <=> N-Carbamoylsarcosine. ATP + N-Methylhydantoin + 2 H2O <=> ADP + Orthophosphate + N-Carbamoylsarcosine (R03187, EC 3.5.2.14). Catalysed by N-methylhydantoinase A: AK825_04020; N-methylhydantoinase B: AK825_04025.
L-Glutamate 5-semialdehyde => L-Glutamate. L-Glutamate 5-semialdehyde + NAD+ + H2O <=> L-Glutamate + NADH + H+ (R00245, EC 1.2.1.88). Catalysed by RHH-type transcriptional regulator, proline utilization regulon repressor / proline dehydrogenase / delta 1-pyrroline-5-carboxylate dehydrogenase: AK825_07685.
(S)-1-Pyrroline-5-carboxylate => L-Glutamate. (S)-1-Pyrroline-5-carboxylate + NAD+ + 2 H2O <=> L-Glutamate + NADH + H+ (R00707, EC 1.2.1.88). Catalysed by RHH-type transcriptional regulator, proline utilization regulon repressor / proline dehydrogenase / delta 1-pyrroline-5-carboxylate dehydrogenase: AK825_07685.
L-1-Pyrroline-3-hydroxy-5-carboxylate => Hydroxyproline. Hydroxyproline + NAD+ <=> L-1-Pyrroline-3-hydroxy-5-carboxylate + NADH + H+ (R03291, EC 1.5.1.2). Catalysed by pyrroline-5-carboxylate reductase: AK825_00995.
L-1-Pyrroline-3-hydroxy-5-carboxylate => Hydroxyproline. Hydroxyproline + NADP+ <=> L-1-Pyrroline-3-hydroxy-5-carboxylate + NADPH + H+ (R03293, EC 1.5.1.2). Catalysed by pyrroline-5-carboxylate reductase: AK825_00995.
L-4-Hydroxyglutamate semialdehyde => L-erythro-4-Hydroxyglutamate. L-erythro-4-Hydroxyglutamate + NADH + H+ <=> L-4-Hydroxyglutamate semialdehyde + NAD+ + H2O (R05051, EC 1.2.1.88). Catalysed by RHH-type transcriptional regulator, proline utilization regulon repressor / proline dehydrogenase / delta 1-pyrroline-5-carboxylate dehydrogenase: AK825_07685.
L-erythro-4-Hydroxyglutamate => (4R)-4-Hydroxy-2-oxoglutarate. L-erythro-4-Hydroxyglutamate + 2-Oxoglutarate <=> (4R)-4-Hydroxy-2-oxoglutarate + L-Glutamate (R05052, EC 2.6.1.1). Catalysed by aspartate aminotransferase: AK825_09735.
L-1-Pyrroline-3-hydroxy-5-carboxylate => L-erythro-4-Hydroxyglutamate. L-1-Pyrroline-3-hydroxy-5-carboxylate + NAD+ + 2 H2O <=> L-erythro-4-Hydroxyglutamate + NADH + H+ (R04444, EC 1.2.1.88). Catalysed by RHH-type transcriptional regulator, proline utilization regulon repressor / proline dehydrogenase / delta 1-pyrroline-5-carboxylate dehydrogenase: AK825_07685.
L-1-Pyrroline-3-hydroxy-5-carboxylate => L-erythro-4-Hydroxyglutamate. L-1-Pyrroline-3-hydroxy-5-carboxylate + NADP+ + 2 H2O <=> L-erythro-4-Hydroxyglutamate + NADPH + H+ (R04445, EC 1.2.1.88). Catalysed by RHH-type transcriptional regulator, proline utilization regulon repressor / proline dehydrogenase / delta 1-pyrroline-5-carboxylate dehydrogenase: AK825_07685.
L-Ornithine <=> L-Proline. L-Ornithine <=> L-Proline + Ammonia (R00671, EC 4.3.1.12). Catalysed by ornithine cyclodeaminase: AK825_10835.
Carboxynorspermidine => Norspermidine. Carboxynorspermidine <=> Norspermidine + CO2 (R09082, EC 4.1.1.96). Catalysed by carboxynorspermidine decarboxylase: AK825_05905.

Name of this pathway: Arginine and proline metabolism - Psychrobacter sp. P11G5
KEGG pathway psyg00330
Class: Metabolism > Amino acid metabolism

Modules complete in this genome
Polyamine biosynthesis, arginine => ornithine => putrescine (M00134)
Proline biosynthesis, glutamate => proline (M00015)
Proline degradation, proline => glutamate (M00970)
